Lactobacillus salivarius strain AH4331 (Tjmoutinho/Lactobacillus): Starch and sucrose metabolism
Organism: Ligilactobacillus salivarius
6 reactions and 7 genes.
The model file names no subsystems; reactions are grouped by the subsystem or pathway that their identifiers have in BiGG, VMH, KEGG or MetaCyc, so a group may be only a fragment of its pathway.

- ATP + Glucose-1-phosphate <=> PPi + ADPglucose in the cytosol. ATP:alpha-D-glucose-1-phosphate adenylyltransferase (EC 2.7.7.27), encoded by 1624__SBML_DOTCSBML_DOT__peg_._1350 and 1624__SBML_DOTCSBML_DOT__peg_._1351.
- Phosphate + TRHL <=> D-Glucose + beta-D-Glucose 1-phosphate in the cytosol. alpha,alpha-Trehalose:orthophosphate beta-D-glucosyltransferase (EC 2.4.1.64), encoded by 1624__SBML_DOTCSBML_DOT__peg_._1337.
- Phosphate + Maltose <=> D-Glucose + beta-D-Glucose 1-phosphate in the cytosol. Maltose:phosphate 1-beta-D-glucosyltransferase (EC 2.4.1.8), encoded by 1624__SBML_DOTCSBML_DOT__peg_._1337.
- H2O + Trehalose 6-phosphate <=> D-Glucose + D-glucose-6-phosphate in the cytosol. alpha,alpha-Trehalose-6-phosphate phosphoglucohydrolase (EC 3.2.1.122, 3.2.1.93), encoded by 1624__SBML_DOTCSBML_DOT__peg_._1592 or 1624__SBML_DOTCSBML_DOT__peg_._1779.
- beta-D-Glucose 1-phosphate <=> beta-D-Glucose 6-phosphate in the cytosol. beta-D-Glucose 1-phosphate 1,6-phosphomutase (EC 5.4.2.6), encoded by 1624__SBML_DOTCSBML_DOT__peg_._1336 or 1624__SBML_DOTCSBML_DOT__peg_._1336.
- H+ + Glucose-1-phosphate + 1,3-Bisphospho-D-glycerate <=> 3-Phosphoglycerate + alpha-D-glucose-1,6-biphosphate in the cytosol. 3-phospho-D-glyceroyl-phosphate:alpha-D-glucose-1-phosphate 6-phosphotransferase (EC 2.7.1.106), encoded by 1624__SBML_DOTCSBML_DOT__peg_._911.

Genes: 1624__SBML_DOTCSBML_DOT__peg_._1350, 1624__SBML_DOTCSBML_DOT__peg_._1351, 1624__SBML_DOTCSBML_DOT__peg_._1337, 1624__SBML_DOTCSBML_DOT__peg_._911, 1624__SBML_DOTCSBML_DOT__peg_._1336, 1624__SBML_DOTCSBML_DOT__peg_._1592, 1624__SBML_DOTCSBML_DOT__peg_._1779